2026097.4 (emmamglass/bacterialvaginosis_interactions): Aminobenzoate degradation
Organism: Bifidobacteriaceae bacterium VN002
3 reactions and 3 genes.
The model file names no subsystems; reactions are grouped by the subsystem or pathway that their identifiers have in BiGG, VMH, KEGG or MetaCyc, so a group may be only a fragment of its pathway.
Gene identifiers with a prefix, such as lagg:B0E33_10030, appear to be sequence matches in KEGG and can belong to other species.

- Benzamide + H2O -> Benzoate + NH3 in the cytosol. Acylamide aminohydrolase (EC 3.5.1.4), encoded by lagg:B0E33_10030 or vei:Veis_0353.
- Nitrobenzol + NADPH + H+ <-> Nitrosobenzene + H2O + NADP in the cytosol. nitrosobenzene:NADP+ oxidoreductase (EC 1.7.1.-), encoded by ag:AAK26512.
- NADPH + H+ + Nitrosobenzene <-> N-Hydroxyarylamine + NADP in the cytosol. hydroxylaminobenzene:NADP+ oxidoreductase (EC 1.7.1.-), encoded by ag:AAK26512.

Genes: lagg:B0E33_10030, vei:Veis_0353, ag:AAK26512